Path2Models BMID000000142598: Biotin metabolism
Organism: Streptococcus pneumoniae SPN034156
8 reactions and 5 genes.
The model assigns no subsystems; reactions are grouped by the KEGG pathway of their KEGG reaction, so a group may be only a fragment of its pathway. Arrows are two-way because the pipeline did not curate directions.

reaction | equation | compartment | EC | gene rule | PMID
MNXR48741_i: Biotinyl-5'-AMP:apo-[carboxylase] ligase (AMP-forming) | H(+) + AMP + Holo-[carboxylase] <=> biotinyl-5'-AMP + Apo-[carboxylase] | intracellular | 6.3.4.10, 6.3.4.11, 6.3.4.15, 6.3.4.9 | SPN034156_07440 | -
MNXR934_i: biotin:CoA ligase (AMP-forming) | H(+) + ATP + biotin <=> diphosphate(3-) + biotinyl-5'-AMP | intracellular | 6.2.1.11, 6.3.4.10, 6.3.4.11, 6.3.4.15, 6.3.4.9 | SPN034156_07440 | -
MNXR61368_i: 3-hydroxyglutaryl-[acp]-methyl-ester:NADP+ oxidoreductase | H(+) + NADPH + 3-Ketoglutaryl-[acp] methyl ester <=> NADP(+) + 3-Hydroxyglutaryl-[acp] methyl ester | intracellular | 1.1.1.100 | SPN034156_14630 or SPN034156_17670 | -
MNXR61369_i: 3-hydroxyglutaryl-[acp]-methyl-ester hydro-lyase | H2O + Enoylglutaryl-[acp] methyl ester <=> 3-Hydroxyglutaryl-[acp] methyl ester | intracellular | 4.2.1.59 | SPN034156_14660 | -
MNXR61372_i: 3-hydroxypimeloyl-[acp]-methyl-ester:NADP+ oxidoreductase | H(+) + NADPH + 3-Ketopimeloyl-[acp] methyl ester <=> NADP(+) + 3-Hydroxypimeloyl-[acp] methyl ester | intracellular | 1.1.1.100 | SPN034156_14630 or SPN034156_17670 | -
MNXR61373_i: 3-hydroxypimeloyl-[acp]-methyl-ester hydro-lyase | H2O + Enoylpimeloyl-[acp] methyl ester <=> 3-Hydroxypimeloyl-[acp] methyl ester | intracellular | 4.2.1.59 | SPN034156_14660 | -
MNXR61371_i: glutaryl-[acp]-methyl-ester:malonyl-[acyl-carrier protein] C-acyltransferase (decarboxylating) | CO(2) + holo-[acyl-carrier protein] + 3-Ketopimeloyl-[acp] methyl ester <=> carboxyacetyl-[acyl-carrier protein] + Glutaryl-[acp] methyl ester | intracellular | 2.3.1.179, 2.3.1.41 | SPN034156_14640 | -
MNXR61367_i: malonyl-[acyl-carrier protein]-methyl-ester:malonyl-[acyl-carrier protein] C-acyltransferase | CO(2) + holo-[acyl-carrier protein] + 3-Ketoglutaryl-[acp] methyl ester <=> carboxyacetyl-[acyl-carrier protein] + Malonyl-[acp] methyl ester | intracellular | 2.3.1.179, 2.3.1.41 | SPN034156_14640 | -